Biosynthesis of secondary metabolites - Ponticoccus alexandrii (part 2 of 3)
KEGG pathway palx01110
Organism: Ponticoccus alexandrii (Prokaryotes > Bacteria > Alphaproteobacteria > Ponticoccus)
Projected from a reference pathway through KEGG orthologs, so not all of it need apply to this organism.

[Ubiquinone biosynthesis, prokaryotes, chorismate (+ polyprenyl-PP) => ubiquinol (module M00117, partly present)]
Step 9: 3-Demethylubiquinol <=> Ubiquinol. S-Adenosyl-L-methionine + 3-Demethylubiquinol <=> S-Adenosyl-L-homocysteine + Ubiquinol (R12657, EC 2.1.1.64). Catalysed by 2-polyprenyl-6-hydroxyphenyl methylase / 3-demethylubiquinone-9 3-methyltransferase: ubiG.

[Siroheme biosynthesis, glutamyl-tRNA => siroheme (module M00846, partly present)]
Step 1: L-Glutamyl-tRNA(Glu) <=> (S)-4-Amino-5-oxopentanoate. Reaction R04109. No gene is listed for this step.
Step 2: (S)-4-Amino-5-oxopentanoate <=> 5-Aminolevulinate. Reaction R02272. No gene is listed for this step.
Step 3: 5-Aminolevulinate <=> Porphobilinogen. Reaction R00036 (hemB), as in step 4 of module M00121.
Step 4: Porphobilinogen <=> Hydroxymethylbilane. Reaction R00084 (hemC), as in step 5 of module M00121.
Step 5: Hydroxymethylbilane <=> Uroporphyrinogen III. Reaction R03165 (GQA70_00480), as in step 6 of module M00121.
Step 6: Uroporphyrinogen III <=> Precorrin 2. 2 S-Adenosyl-L-methionine + Uroporphyrinogen III <=> 2 S-Adenosyl-L-homocysteine + Precorrin 2 (R03194, EC 2.1.1.107). Catalysed by uroporphyrin-III C-methyltransferase / precorrin-2 dehydrogenase / sirohydrochlorin ferrochelatase: cobA (GQA70_21175); uroporphyrin-III C-methyltransferase: cobA (GQA70_02275), cobA (GQA70_12010).
Step 7: Precorrin 2 <=> Sirohydrochlorin. Precorrin 2 + NAD+ <=> Sirohydrochlorin + NADH + H+ (R03947, EC 1.3.1.76). Catalysed by uroporphyrin-III C-methyltransferase / precorrin-2 dehydrogenase / sirohydrochlorin ferrochelatase: cobA.
Step 8: Sirohydrochlorin <=> Siroheme. Siroheme + 2 H+ <=> Fe2+ + Sirohydrochlorin (R02864, EC 4.99.1.4). Catalysed by uroporphyrin-III C-methyltransferase / precorrin-2 dehydrogenase / sirohydrochlorin ferrochelatase: cobA.

[Glyoxylate cycle (module M00012, partly present)]
Step 1: Acetyl-CoA + Oxaloacetate <=> Citrate. Citrate + CoA <=> Acetyl-CoA + H2O + Oxaloacetate (R00351, EC 2.3.3.1). Catalysed by citrate synthase: gltA (GQA70_08410), GQA70_23080.
Step 2: Citrate <=> cis-Aconitate. Citrate <=> cis-Aconitate + H2O (R01325, EC 4.2.1.3). Catalysed by aconitate hydratase: acnA (GQA70_12555).
Step 3: cis-Aconitate <=> Isocitrate. Isocitrate <=> cis-Aconitate + H2O (R01900, EC 4.2.1.3). Catalysed by aconitate hydratase: acnA.
Step 4: Isocitrate <=> Glyoxylate. Reaction R00479. No gene is listed for this step.
Step 5: Acetyl-CoA + Glyoxylate <=> (S)-Malate. (S)-Malate + CoA <=> Acetyl-CoA + H2O + Glyoxylate (R00472, EC 2.3.3.9). Catalysed by malate synthase: GQA70_00135.
Step 6: (S)-Malate <=> Oxaloacetate. (S)-Malate + NAD+ <=> Oxaloacetate + NADH + H+ (R00342, EC 1.1.1.37). Catalysed by malate dehydrogenase: mdh (GQA70_15685).

[Threonine biosynthesis, aspartate => homoserine => threonine (module M00018, partly present)]
Step 1: L-Aspartate <=> 4-Phospho-L-aspartate. Reaction R00480 (GQA70_05820, GQA70_06190), as in step 1 of module M00527.
Step 2: 4-Phospho-L-aspartate <=> L-Aspartate 4-semialdehyde. Reaction R02291 (GQA70_01655), as in step 2 of module M00527.
Step 3: L-Aspartate 4-semialdehyde <=> L-Homoserine. L-Homoserine + NAD+ <=> L-Aspartate 4-semialdehyde + NADH + H+ (R01773, EC 1.1.1.3). Catalysed by homoserine dehydrogenase: GQA70_05690. Alternatively: L-Homoserine + NADP+ <=> L-Aspartate 4-semialdehyde + NADPH + H+ (R01775, EC 1.1.1.3). Catalysed by homoserine dehydrogenase: GQA70_05690.
Step 4: L-Homoserine <=> O-Phospho-L-homoserine. Reaction R01771. No gene is listed for this step.
Step 5: O-Phospho-L-homoserine <=> L-Threonine. O-Phospho-L-homoserine + H2O <=> L-Threonine + Orthophosphate (R01466, EC 4.2.3.1). Catalysed by threonine synthase: GQA70_04170.

[Ornithine-ammonia cycle (module M00978, partly present)]
Step 1: Ammonia <=> L-Glutamine. ATP + L-Glutamate + Ammonia <=> ADP + Orthophosphate + L-Glutamine (R00253, EC 6.3.1.2). Catalysed by glutamine synthetase: glnA (GQA70_07185), GQA70_12950, GQA70_12960, GQA70_14490.
Step 2: L-Glutamine <=> Carbamoyl phosphate. 2 ATP + L-Glutamine + HCO3- + H2O <=> 2 ADP + Orthophosphate + L-Glutamate + Carbamoyl phosphate (R00575, EC 6.3.5.5). Catalysed by carbamoyl-phosphate synthase large subunit: carB (GQA70_01550); carbamoyl-phosphate synthase small subunit: carA (GQA70_11270).
Step 3: Carbamoyl phosphate <=> L-Citrulline. Carbamoyl phosphate + L-Ornithine <=> Orthophosphate + L-Citrulline (R01398, EC 2.1.3.3). Catalysed by ornithine carbamoyltransferase: argF (GQA70_14735).
Step 4: L-Citrulline <=> N-(L-Arginino)succinate. ATP + L-Citrulline + L-Aspartate <=> AMP + Diphosphate + N-(L-Arginino)succinate (R01954, EC 6.3.4.5). Catalysed by argininosuccinate synthase: GQA70_19295.
Step 5: N-(L-Arginino)succinate <=> L-Arginine. N-(L-Arginino)succinate <=> Fumarate + L-Arginine (R01086, EC 4.3.2.1). Catalysed by argininosuccinate lyase: argH (GQA70_18920).
Step 6: L-Arginine <=> CO2 + Ammonia. Reaction R13308. No gene is listed for this step.

[Pantothenate biosynthesis, valine/L-aspartate => pantothenate (module M00119, partly present)]
Step 1: L-Valine <=> 3-Methyl-2-oxobutanoic acid. Reaction R01214 (GQA70_02970, GQA70_11635, GQA70_15855), as in step 5 of module M00019.
Step 2: 3-Methyl-2-oxobutanoic acid <=> 2-Dehydropantoate. 5,10-Methylenetetrahydrofolate + 3-Methyl-2-oxobutanoic acid + H2O <=> Tetrahydrofolate + 2-Dehydropantoate (R01226, EC 2.1.2.11). Catalysed by 3-methyl-2-oxobutanoate hydroxymethyltransferase: panB (GQA70_17940).
Step 3: 2-Dehydropantoate <=> (R)-Pantoate. (R)-Pantoate + NADP+ <=> 2-Dehydropantoate + NADPH + H+ (R02472, EC 1.1.1.169). Catalysed by 2-dehydropantoate 2-reductase: GQA70_00520.
Step 4: New starting compound: L-Aspartate <=> beta-Alanine. Reaction R00489. No gene is listed for this step.
Step 5: (R)-Pantoate + beta-Alanine <=> Pantothenate. ATP + (R)-Pantoate + beta-Alanine <=> AMP + Diphosphate + Pantothenate (R02473, EC 6.3.2.1). Catalysed by pantoate--beta-alanine ligase: GQA70_17935.

[Trehalose biosynthesis, D-glucose-1P => trehalose (module M00565, partly present)]
Step 1: D-Glucose 1-phosphate <=> ADP-glucose. ATP + D-Glucose 1-phosphate <=> Diphosphate + ADP-glucose (R00948, EC 2.7.7.27). Catalysed by glucose-1-phosphate adenylyltransferase: glgC (GQA70_00845).
Step 2: ADP-glucose <=> Amylose. ADP-glucose + Amylose <=> ADP + Amylose (R02421, EC 2.4.1.21). Catalysed by starch synthase: glgA (GQA70_00850).
Step 3: Amylose <=> Starch (R02110, EC 2.4.1.18). Catalysed by 1,4-alpha-glucan branching enzyme: glgB (GQA70_00840).
Step 4: Starch <=> Maltodextrin. Starch + n H2O <=> (n+1) Maltodextrin (R11261, EC 3.2.1.68). Catalysed by isoamylase: glgX (GQA70_00855).
Step 5: Maltodextrin <=> 1-alpha-D-[(1->4)-alpha-D-Glucosyl](n-1)-alpha-D-glucopyranoside. Reaction R01824. No gene is listed for this step.
Step 6: 1-alpha-D-[(1->4)-alpha-D-Glucosyl](n-1)-alpha-D-glucopyranoside <=> alpha,alpha-Trehalose. Reaction R11256. No gene is listed for this step.

[Phenylalanine biosynthesis, chorismate => phenylpyruvate => phenylalanine (module M00024, partly present)]
Step 1: Chorismate <=> Prephenate (R01715, EC 5.4.99.5). Catalysed by chorismate mutase: GQA70_17430.
Step 2: Prephenate <=> Phenylpyruvate. Prephenate <=> Phenylpyruvate + H2O + CO2 (R01373, EC 4.2.1.51). Catalysed by prephenate dehydratase: GQA70_14110.
Step 3: Phenylpyruvate <=> L-Phenylalanine. L-Phenylalanine + 2-Oxoglutarate <=> Phenylpyruvate + L-Glutamate (R00694, EC 2.6.1.1, 2.6.1.9). Catalysed by aspartate aminotransferase: GQA70_16175; aspartate aminotransferase: GQA70_03355; histidinol-phosphate aminotransferase: GQA70_05600, GQA70_18950, hisC.

[C10-C20 isoprenoid biosynthesis, bacteria (module M00364, partly present)]
Step 1: Dimethylallyl diphosphate + Isopentenyl diphosphate <=> Geranyl diphosphate. Dimethylallyl diphosphate + Isopentenyl diphosphate <=> Diphosphate + Geranyl diphosphate (R01658, EC 2.5.1.1). Catalysed by farnesyl diphosphate synthase: GQA70_15830.
Step 2: Geranyl diphosphate + Isopentenyl diphosphate <=> trans,trans-Farnesyl diphosphate. Geranyl diphosphate + Isopentenyl diphosphate <=> Diphosphate + trans,trans-Farnesyl diphosphate (R02003, EC 2.5.1.10). Catalysed by farnesyl diphosphate synthase: GQA70_15830.
Step 3: trans,trans-Farnesyl diphosphate + Isopentenyl diphosphate <=> Geranylgeranyl diphosphate. Reaction R02061. No gene is listed for this step.

[Further reactions]
Acetyl-CoA <=> Acetoacetyl-CoA. 2 Acetyl-CoA <=> CoA + Acetoacetyl-CoA (R00238, EC 2.3.1.9). Catalysed by acetyl-CoA C-acetyltransferase: GQA70_03265, GQA70_11770, GQA70_16355, GQA70_18770, GQA70_18985.
(S)-3-Hydroxy-3-methylglutaryl-CoA <=> (R)-Mevalonate. (R)-Mevalonate + CoA + 2 NAD+ <=> (S)-3-Hydroxy-3-methylglutaryl-CoA + 2 NADH + 2 H+ (R02081, EC 1.1.1.88). Catalysed by hydroxymethylglutaryl-CoA reductase: GQA70_23665.
trans-Anhydromevalonate 5-phosphate <=> Isopentenyl phosphate. trans-Anhydromevalonate 5-phosphate <=> Isopentenyl phosphate + CO2 (R12895, EC 4.1.1.126). Catalysed by flavin prenyltransferase: GQA70_22210.
(5S,6S)-6-Amino-5-hydroxycyclohexa-1,3-diene-1-carboxylate <=> (1R,6S)-6-Amino-5-oxocyclohex-2-ene-1-carboxylate (R09707, EC 5.3.3.17). Catalysed by trans-2,3-dihydro-3-hydroxyanthranilate isomerase: GQA70_14150.
5-Methylphenazine-1-carboxylate <=> Pyocyanine. 5-Methylphenazine-1-carboxylate + NADH + Oxygen <=> Pyocyanine + NAD+ + CO2 + H2O (R11346, EC 1.14.13.218). Catalysed by 5-methylphenazine-1-carboxylate 1-monooxygenase: GQA70_14325.
Demethylmenaquinol <=> Menaquinol. Demethylmenaquinol + S-Adenosyl-L-methionine <=> Menaquinol + S-Adenosyl-L-homocysteine (R09736, EC 2.1.1.163). Catalysed by demethylmenaquinone methyltransferase / 2-methoxy-6-polyprenyl-1,4-benzoquinol methylase: ubiE.
D-Fructose 6-phosphate <=> D-Mannose 6-phosphate. D-Mannose 6-phosphate <=> D-Fructose 6-phosphate (R00772, EC 5.3.1.8). Catalysed by mannose-1-phosphate guanylyltransferase / mannose-6-phosphate isomerase: GQA70_19690.
D-Mannose 6-phosphate <=> D-Mannose 1-phosphate (R01818, EC 5.4.2.8). Catalysed by phosphomannomutase: GQA70_18425.
D-Mannose 1-phosphate <=> GDP-mannose. GTP + D-Mannose 1-phosphate <=> Diphosphate + GDP-mannose (R00885, EC 2.7.7.13). Catalysed by mannose-1-phosphate guanylyltransferase / mannose-6-phosphate isomerase: GQA70_19690.
L-Galactose <=> L-Galactono-1,4-lactone. L-Galactose + NAD+ <=> L-Galactono-1,4-lactone + NADH + H+ (R07675, EC 1.1.1.122). Catalysed by D-threo-aldose 1-dehydrogenase: GQA70_05300.
Glycine <=> 5-Aminolevulinate. Succinyl-CoA + Glycine <=> 5-Aminolevulinate + CoA + CO2 (R00830, EC 2.3.1.37). Catalysed by 5-aminolevulinate synthase: hemA (GQA70_09435).
Anthraniloyl-CoA <=> 2-Methylquinolin-4-ol. Anthraniloyl-CoA + 2 Malonyl-CoA <=> 2-Methylquinolin-4-ol + 3 CO2 + 3 CoA (R12049, EC 2.3.1.-). Catalysed by acyl carrier protein: GQA70_07915, GQA70_11900.
Indoleglycerol phosphate <=> Indole. Indoleglycerol phosphate <=> Indole + D-Glyceraldehyde 3-phosphate (R02340, EC 4.2.1.20). Catalysed by tryptophan synthase alpha chain: GQA70_11670; tryptophan synthase beta chain: trpB.
L-Methionine <=> S-Adenosyl-L-methionine. Orthophosphate + Diphosphate + S-Adenosyl-L-methionine <=> ATP + L-Methionine + H2O (R00177, EC 2.5.1.6). Catalysed by S-adenosylmethionine synthetase: GQA70_16015.
L-Tryptophan <=> Tryptamine. L-Tryptophan <=> Tryptamine + CO2 (R00685, EC 4.1.1.105, 4.1.1.28). Catalysed by aromatic-L-amino-acid/L-tryptophan decarboxylase: GQA70_13075.
L-Arogenate <=> L-Tyrosine. L-Arogenate + NAD+ <=> L-Tyrosine + CO2 + NADH + H+ (R00732, EC 1.3.1.43). Catalysed by cyclohexadieny/prephenate dehydrogenase: GQA70_18945.
L-Arogenate <=> L-Phenylalanine. L-Arogenate <=> L-Phenylalanine + H2O + CO2 (R00691, EC 4.2.1.51). Catalysed by prephenate dehydratase: GQA70_14110.
3-Dehydroshikimate <=> 3,4-Dihydroxybenzoate. 3-Dehydroshikimate <=> 3,4-Dihydroxybenzoate + H2O (R01627, EC 4.2.1.118). Catalysed by 3-dehydroshikimate dehydratase: GQA70_14525.
L-Glutamate + L-Cysteine => gamma-L-Glutamyl-L-cysteine. ATP + L-Glutamate + L-Cysteine <=> ADP + Orthophosphate + gamma-L-Glutamyl-L-cysteine (R00894, EC 6.3.2.2). Catalysed by glutamate---cysteine ligase: GQA70_03245.
trans,trans-Farnesyl diphosphate <=> di-trans,poly-cis-Undecaprenyl diphosphate. trans,trans-Farnesyl diphosphate + 8 Isopentenyl diphosphate <=> di-trans,poly-cis-Undecaprenyl diphosphate + 8 Diphosphate (R06447, EC 2.5.1.31). Catalysed by undecaprenyl diphosphate synthase: GQA70_09950.
trans,trans-Farnesyl diphosphate <=> all-trans-Octaprenyl diphosphate. trans,trans-Farnesyl diphosphate + 5 Isopentenyl diphosphate <=> all-trans-Octaprenyl diphosphate + 5 Diphosphate (R09248, EC 2.5.1.90). Catalysed by octaprenyl-diphosphate synthase: GQA70_16385.
Acyl-carrier protein + Malonyl-CoA <=> Malonyl-[acyl-carrier protein]. Malonyl-CoA + Acyl-carrier protein <=> CoA + Malonyl-[acyl-carrier protein] (R01626, EC 2.3.1.39). Catalysed by [acyl-carrier-protein] S-malonyltransferase: fabD (GQA70_07905).
Acetyl-CoA <=> Malonyl-CoA. ATP + Acetyl-CoA + HCO3- <=> ADP + Orthophosphate + Malonyl-CoA (R00742, EC 6.4.1.2). Catalysed by acetyl-CoA carboxylase, biotin carboxylase subunit: accC (GQA70_13870); acetyl-CoA carboxylase carboxyl transferase subunit alpha: GQA70_15370; acetyl-CoA carboxylase carboxyl transferase subunit beta: GQA70_01190; acetyl-CoA carboxylase biotin carboxyl carrier protein: accB (GQA70_13865).
Acetaldehyde <=> Acetate. Acetaldehyde + NAD+ + H2O <=> Acetate + NADH + H+ (R00710, EC 1.2.1.3). Catalysed by aldehyde dehydrogenase (NAD+): GQA70_03285, GQA70_23510.
Acetate <=> Acetyl-CoA. ATP + Acetate + CoA <=> AMP + Diphosphate + Acetyl-CoA (R00235, EC 6.2.1.1). Catalysed by acetyl-CoA synthetase: acs (GQA70_07115), GQA70_11135, acs (GQA70_13855), GQA70_21350.
cis-beta-D-Glucosyl-2-hydroxycinnamate <=> cis-2-Hydroxycinnamate. cis-beta-D-Glucosyl-2-hydroxycinnamate + H2O <=> cis-2-Hydroxycinnamate + D-Glucose (R04998, EC 3.2.1.21). Catalysed by beta-glucosidase: GQA70_10400.
Malonyl-CoA <=> Dodecanoyl-[acyl-carrier protein]. Malonyl-CoA + Acetyl-CoA <=> Dodecanoyl-[acyl-carrier protein] (R11671). Catalysed by 3-oxoacyl-[acyl-carrier protein] reductase: fabG (GQA70_07910), GQA70_10470, GQA70_20100, GQA70_20815, GQA70_21120, GQA70_22690; enoyl-[acyl-carrier protein] reductase I: fabI (GQA70_09280), GQA70_16080; [acyl-carrier-protein] S-malonyltransferase: fabD.
L-Aspartate <=> Oxaloacetate. L-Aspartate + 2-Oxoglutarate <=> Oxaloacetate + L-Glutamate (R00355, EC 2.6.1.1). Catalysed by aspartate aminotransferase: GQA70_16175; aspartate aminotransferase: GQA70_03355.
Oxaloacetate <=> Phosphoenolpyruvate. ATP + Oxaloacetate <=> ADP + Phosphoenolpyruvate + CO2 (R00341, EC 4.1.1.49). Catalysed by phosphoenolpyruvate carboxykinase (ATP): GQA70_01820.
Phosphoenolpyruvate + Glycerone <=> Pyruvate + Glycerone phosphate (R01012, EC 2.7.1.121). Catalysed by phosphoenolpyruvate---glycerone phosphotransferase subunit DhaK: GQA70_21765, GQA70_21780.
Pyruvate <=> Phosphoenolpyruvate. ATP + Pyruvate <=> ADP + Phosphoenolpyruvate (R00200, EC 2.7.1.40). Catalysed by pyruvate kinase: pyk (GQA70_15650).
Pyruvate <=> Acetyl-CoA. Pyruvate + CoA + NAD+ <=> Acetyl-CoA + CO2 + NADH + H+ (R00209, EC 1.2.1.104). Catalysed by pyruvate dehydrogenase E1 component subunit alpha: pdhA (GQA70_08175); pyruvate dehydrogenase E1 component subunit beta: GQA70_08165; pyruvate dehydrogenase E1 component: aceE (GQA70_01320), mdeB (GQA70_21820); dihydrolipoyl dehydrogenase: lpdA; pyruvate dehydrogenase E2 component (dihydrolipoyllysine-residue acetyltransferase): aceF (GQA70_01325), GQA70_08150, GQA70_21815.
4-Coumarate <=> 4-Hydroxystyrene. 4-Coumarate <=> 4-Hydroxystyrene + CO2 (R02952, EC 4.1.1.102). Catalysed by flavin prenyltransferase: GQA70_22210.
Sinapyl alcohol <=> Syringyl lignin (R03919, EC 1.11.1.21). Catalysed by catalase-peroxidase: katG (GQA70_06010), katG (GQA70_22710).
3,4-Dihydroxy-L-phenylalanine <=> Dopamine. 3,4-Dihydroxy-L-phenylalanine <=> Dopamine + CO2 (R02080, EC 4.1.1.28). Catalysed by aromatic-L-amino-acid/L-tryptophan decarboxylase: GQA70_13075.
L-Tyrosine <=> 3-(4-Hydroxyphenyl)pyruvate. L-Tyrosine + 2-Oxoglutarate <=> 3-(4-Hydroxyphenyl)pyruvate + L-Glutamate (R00734, EC 2.6.1.1, 2.6.1.9). Catalysed by aspartate aminotransferase: GQA70_16175; aspartate aminotransferase: GQA70_03355; histidinol-phosphate aminotransferase: GQA70_05600, GQA70_18950, hisC.
L-Tyrosine <=> Tyramine. L-Tyrosine <=> Tyramine + CO2 (R00736, EC 4.1.1.28). Catalysed by aromatic-L-amino-acid/L-tryptophan decarboxylase: GQA70_13075.
Coniferyl alcohol <=> Guaiacyl lignin (R02596, EC 1.11.1.21). Catalysed by catalase-peroxidase: katG.
4-Coumaryl alcohol <=> p-Hydroxyphenyl lignin (R04007, EC 1.11.1.21). Catalysed by catalase-peroxidase: katG.
Dimethylallyl diphosphate <=> tRNA containing 6-isopentenyladenosine. Dimethylallyl diphosphate + tRNA adenine <=> Diphosphate + tRNA containing 6-isopentenyladenosine (R01122, EC 2.5.1.75). Catalysed by tRNA dimethylallyltransferase: miaA (GQA70_10020).
Dimethylallyl diphosphate <=> 1-Hydroxy-2-methyl-2-butenyl 4-diphosphate. Dimethylallyl diphosphate + 2 Oxidized ferredoxin + H2O <=> 1-Hydroxy-2-methyl-2-butenyl 4-diphosphate + 2 Reduced ferredoxin + 2 H+ (R08210, EC 1.17.7.4). Catalysed by 4-hydroxy-3-methylbut-2-en-1-yl diphosphate reductase: ispH.
Menaquinone <=> Menaquinol. Menaquinone + H+ + NADH <=> Menaquinol + NAD+ (R02964, EC 1.6.5.2). Catalysed by NAD(P)H dehydrogenase (quinone): GQA70_15495; NAD(P)H dehydrogenase (quinone): wrbA (GQA70_00545); NAD(P)H dehydrogenase (quinone): GQA70_09260.
Phenazine-1-carboxylate <=> 1-Hydroxyphenazine. Phenazine-1-carboxylate + NADH + Oxygen + H+ <=> 1-Hydroxyphenazine + NAD+ + CO2 + H2O (R11578, EC 1.14.13.218). Catalysed by 5-methylphenazine-1-carboxylate 1-monooxygenase: GQA70_14325.
Phylloquinol <=> Phylloquinone. Phylloquinone + NADH + H+ <=> Phylloquinol + NAD+ (R03816, EC 1.6.5.2). Catalysed by NAD(P)H dehydrogenase (quinone): GQA70_15495; NAD(P)H dehydrogenase (quinone): wrbA; NAD(P)H dehydrogenase (quinone): GQA70_09260.
Diacetyl <=> (S)-Acetoin. Diacetyl + NADH + H+ <=> (S)-Acetoin + NAD+ (R09078, EC 1.1.1.304). Catalysed by meso-butanediol dehydrogenase / (S,S)-butanediol dehydrogenase / diacetyl reductase: GQA70_04705.
2-Oxoglutarate <=> Succinyl-CoA. 2-Oxoglutarate + CoA + NAD+ <=> Succinyl-CoA + CO2 + NADH + H+ (R08549, EC 1.2.1.105). Catalysed by 2-oxoglutarate dehydrogenase E1 component: GQA70_15715; dihydrolipoyl dehydrogenase: lpdA; 2-oxoglutarate dehydrogenase E2 component (dihydrolipoamide succinyltransferase): odhB (GQA70_15720).
L-Glutamate <=> 2-Oxoglutarate. 2 L-Glutamate + NADP+ <=> L-Glutamine + 2-Oxoglutarate + NADPH + H+ (R00114, EC 1.4.1.13). Catalysed by glutamate synthase (NADPH) large chain: gltB (GQA70_03410); glutamate synthase (NADPH) small chain: GQA70_03390.
L-Glutamate <=> L-Glutamyl 5-phosphate. ATP + L-Glutamate <=> ADP + L-Glutamyl 5-phosphate (R00239, EC 2.7.2.11). Catalysed by glutamate 5-kinase: GQA70_07610.
L-Glutamate <=> N-Acetyl-L-glutamate. Acetyl-CoA + L-Glutamate <=> CoA + N-Acetyl-L-glutamate (R00259, EC 2.3.1.1). Catalysed by glutamate N-acetyltransferase / amino-acid N-acetyltransferase: argJ (GQA70_00895).
N-Acetyl-L-glutamate <=> N-Acetyl-L-glutamate 5-phosphate. ATP + N-Acetyl-L-glutamate <=> ADP + N-Acetyl-L-glutamate 5-phosphate (R02649, EC 2.7.2.8). Catalysed by acetylglutamate kinase: argB (GQA70_16800).
L-Glutamate + L-Aspartate 4-semialdehyde <=> 2-Oxoglutarate + L-2,4-Diaminobutanoate (R06977, EC 2.6.1.76). Catalysed by diaminobutyrate-2-oxoglutarate transaminase: ectB (GQA70_06180).
Uroporphyrinogen I <=> Coproporphyrinogen I. Uroporphyrinogen I <=> Coproporphyrinogen I + 4 CO2 (R04972, EC 4.1.1.37). Catalysed by uroporphyrinogen decarboxylase: GQA70_17320.
Heme <=> Heme O. Heme + H2O + trans,trans-Farnesyl diphosphate <=> Heme O + Diphosphate (R07411, EC 2.5.1.141). Catalysed by heme o synthase: GQA70_04190.
Heme O <=> Heme A. Heme O + H2O + 2 Acceptor <=> Heme A + 2 Reduced acceptor (R07412, EC 1.17.99.9). Catalysed by heme a synthase: GQA70_07655.
3-Phospho-D-glycerate <=> 3-Phospho-D-glyceroyl phosphate. ATP + 3-Phospho-D-glycerate <=> ADP + 3-Phospho-D-glyceroyl phosphate (R01512, EC 2.7.2.3). Catalysed by phosphoglycerate kinase: pgk (GQA70_08195).
3-Phospho-D-glycerate <=> 3-Phosphonooxypyruvate. 3-Phospho-D-glycerate + NAD+ <=> 3-Phosphonooxypyruvate + NADH + H+ (R01513, EC 1.1.1.95). Catalysed by D-3-phosphoglycerate dehydrogenase / 2-oxoglutarate reductase: GQA70_01705, GQA70_02080, GQA70_16630, GQA70_20620, GQA70_23390.
L-Serine <=> Pyruvate. L-Serine <=> Pyruvate + Ammonia (R00220, EC 4.3.1.17, 4.3.1.19). Catalysed by L-serine dehydratase: GQA70_12105, GQA70_20970; threonine dehydratase: GQA70_01640, GQA70_03320, ilvA (GQA70_19285), GQA70_23470.
L-Serine <=> O-Phospho-L-serine. O-Phospho-L-serine + H2O <=> L-Serine + Orthophosphate (R00582, EC 3.1.3.3). Catalysed by phosphoserine phosphatase: serB (GQA70_18865).
O-Phospho-L-serine <=> 3-Phosphonooxypyruvate. O-Phospho-L-serine + 2-Oxoglutarate <=> 3-Phosphonooxypyruvate + L-Glutamate (R04173, EC 2.6.1.52). Catalysed by phosphoserine aminotransferase: GQA70_01700.
L-Cystathionine <=> L-Homocysteine. L-Cystathionine + H2O <=> L-Homocysteine + Ammonia + Pyruvate (R01286, EC 4.4.1.13). Catalysed by cysteine-S-conjugate beta-lyase: metC (GQA70_16530), metC (GQA70_20070); cysteine-S-conjugate beta-lyase: GQA70_04615.
L-Homocysteine <=> L-Methionine. 5-Methyltetrahydrofolate + L-Homocysteine <=> Tetrahydrofolate + L-Methionine (R00946, EC 2.1.1.13). Catalysed by 5-methyltetrahydrofolate--homocysteine methyltransferase: metH (GQA70_05350), GQA70_05355, GQA70_09365, bmt (GQA70_10870).
2-(2'-Methylthio)ethylmalic acid <=> 3-(2'-Methylthio)ethylmalic acid (R08620, EC 4.2.1.170). Catalysed by 3-isopropylmalate/(R)-2-methylmalate dehydratase large subunit: leuC.
2-Oxo-5-methylthiopentanoic acid <=> Homomethionine. 2-Oxo-5-methylthiopentanoic acid + L-Amino acid <=> Homomethionine + 2-Oxo acid (R08622, EC 2.6.1.-). Catalysed by branched-chain amino acid aminotransferase: GQA70_02970, GQA70_11635, GQA70_15855.
D-Glycerate <=> 2-Phospho-D-glycerate. D-Glycerate + ATP <=> 2-Phospho-D-glycerate + ADP (R08572, EC 2.7.1.165). Catalysed by glycerate 2-kinase: GQA70_09410, GQA70_23215.
2-Phospho-D-glycerate <=> Phosphoenolpyruvate. 2-Phospho-D-glycerate <=> Phosphoenolpyruvate + H2O (R00658, EC 4.2.1.11). Catalysed by enolase 1/2/3: GQA70_10415.
2-Phospho-D-glycerate <=> 3-Phospho-D-glycerate (R01518, EC 5.4.2.11, 5.4.2.12). Catalysed by 2,3-bisphosphoglycerate-dependent phosphoglycerate mutase: GQA70_00035; 2,3-bisphosphoglycerate-independent phosphoglycerate mutase: GQA70_01565.
Ammonia <=> L-Glutamine. L-Glutamine + H2O <=> L-Glutamate + Ammonia (R00256, EC 3.5.1.2, 6.3.5.5). Catalysed by glutaminase: GQA70_15180; carbamoyl-phosphate synthase large subunit: carB; carbamoyl-phosphate synthase small subunit: carA; phosphoribosylformylglycinamidine synthase subunit PurQ / glutaminase: purQ (GQA70_07300).
L-Proline <=> (S)-1-Pyrroline-5-carboxylate. L-Proline + NAD+ <=> (S)-1-Pyrroline-5-carboxylate + NADH + H+ (R01248, EC 1.5.1.2). Catalysed by pyrroline-5-carboxylate reductase: GQA70_01785, GQA70_23775.
L-Proline <=> (S)-1-Pyrroline-5-carboxylate. L-Proline + NADP+ <=> (S)-1-Pyrroline-5-carboxylate + NADPH + H+ (R01251, EC 1.5.1.2). Catalysed by pyrroline-5-carboxylate reductase: GQA70_01785, GQA70_23775.
L-Proline <=> (S)-1-Pyrroline-5-carboxylate. L-Proline + Quinone <=> (S)-1-Pyrroline-5-carboxylate + Hydroquinone (R01253, EC 1.5.5.2). Catalysed by RHH-type transcriptional regulator, proline utilization regulon repressor / proline dehydrogenase / delta 1-pyrroline-5-carboxylate dehydrogenase: putA (GQA70_16135).
ATP + Glycerol <=> ADP + sn-Glycerol 3-phosphate (R00847, EC 2.7.1.30). Catalysed by glycerol kinase: glpK (GQA70_02135).
Links D-Glyceraldehyde and D-Glycerate. D-Glyceraldehyde + NAD+ + H2O <=> D-Glycerate + NADH + H+ (R01752, EC 1.2.1.3). Catalysed by aldehyde dehydrogenase (NAD+): GQA70_03285, GQA70_23510.
CDP-diacylglycerol <=> Phosphatidylserine. CDP-diacylglycerol + L-Serine <=> CMP + Phosphatidylserine (R01800, EC 2.7.8.8). Catalysed by CDP-diacylglycerol---serine O-phosphatidyltransferase: pssA (GQA70_13600).
Phosphatidylserine <=> Phosphatidylethanolamine. Phosphatidylserine <=> Phosphatidylethanolamine + CO2 (R02055, EC 4.1.1.65). Catalysed by phosphatidylserine decarboxylase: GQA70_13595.
Phosphatidate <=> CDP-diacylglycerol. CTP + Phosphatidate <=> Diphosphate + CDP-diacylglycerol (R01799, EC 2.7.7.41). Catalysed by phosphatidate cytidylyltransferase: GQA70_09945.
CDP-diacylglycerol <=> Phosphatidylcholine. CDP-diacylglycerol + Choline <=> CMP + Phosphatidylcholine (R05794, EC 2.7.8.24). Catalysed by phosphatidylcholine synthase: GQA70_01955.
Phosphatidate <=> 1-Acyl-sn-glycerol 3-phosphate. Phosphatidate + CoA <=> 1-Acyl-sn-glycerol 3-phosphate + Acyl-CoA (R02241, EC 2.3.1.51). Catalysed by 1-acyl-sn-glycerol-3-phosphate acyltransferase: GQA70_15745.
